Pathway: Metabolic pathways - Fusarium pseudograminearum (part 6 of 10)
KEGG pathway fpu01100
Organism: Fusarium pseudograminearum (Eukaryotes > Fungi > Ascomycetes > Sordariomycetes)
The steps and any description are KEGG's general ones. This genome's genes are matched to them by orthology.

Further reactions
* 3-Oxo-OPC6-CoA <=> OPC4-CoA. OPC4-CoA + Acetyl-CoA <=> CoA + 3-Oxo-OPC6-CoA (R07895, EC 2.3.1.16). Catalysed by acetyl-CoA acyltransferase 1: FPSE_08745, FPSE_09520, FPSE_10745.
* OPC4-CoA <=> trans-2-Enoyl-OPC4-CoA. OPC4-CoA + FAD <=> trans-2-Enoyl-OPC4-CoA + FADH2 (R07896, EC 1.3.3.6). Catalysed by acyl-CoA oxidase: FPSE_03840.
* 3-Oxo-OPC4-CoA <=> (+)-7-Isojasmonic acid CoA. (+)-7-Isojasmonic acid CoA + Acetyl-CoA <=> CoA + 3-Oxo-OPC4-CoA (R07899, EC 2.3.1.16). Catalysed by acetyl-CoA acyltransferase 1: FPSE_08745, FPSE_09520, FPSE_10745.
* L-Phenylalanine <=> trans-Cinnamate. L-Phenylalanine <=> trans-Cinnamate + Ammonia (R00697, EC 4.3.1.24). Catalysed by phenylalanine ammonia-lyase: FPSE_09706.
* 4-Coumarate <=> p-Coumaroyl-CoA. ATP + 4-Coumarate + CoA <=> AMP + Diphosphate + p-Coumaroyl-CoA (R01616, EC 6.2.1.12). Catalysed by 4-coumarate--CoA ligase: FPSE_03643, FPSE_07465, FPSE_12418.
* Pyruvate <=> Phosphoenolpyruvate. ATP + Pyruvate + H2O <=> AMP + Phosphoenolpyruvate + Orthophosphate (R00199, EC 2.7.9.2). Catalysed by pyruvate, water dikinase: FPSE_09736.
* Pyruvate <=> Oxaloacetate. ATP + Pyruvate + HCO3- <=> ADP + Orthophosphate + Oxaloacetate (R00344, EC 6.4.1.1). Catalysed by pyruvate carboxylase: FPSE_02709.
* Citrate <=> Acetyl-CoA. ATP + Citrate + CoA <=> ADP + Orthophosphate + Acetyl-CoA + Oxaloacetate (R00352, EC 2.3.3.8). Catalysed by ATP citrate (pro-S)-lyase: FPSE_02933, FPSE_02934.
* 2-Oxoglutarate <=> L-Glutamate. L-Glutamate + NADP+ + H2O <=> 2-Oxoglutarate + Ammonia + NADPH + H+ (R00248, EC 1.4.1.4). Catalysed by glutamate dehydrogenase (NADP+): FPSE_03210.
* trans-Anhydromevalonate 5-phosphate <=> Isopentenyl phosphate. trans-Anhydromevalonate 5-phosphate <=> Isopentenyl phosphate + CO2 (R12895, EC 4.1.1.126). Catalysed by flavin prenyltransferase: FPSE_08155.
* Dolichyl phosphate D-mannose + [Protein]-L-serine <=> (Man)1 (Ser/Thr)1. Dolichyl phosphate D-mannose + [Protein]-L-serine <=> Dolichyl phosphate + G13027 (R07620, EC 2.4.1.109). Catalysed by dolichyl-phosphate-mannose-protein mannosyltransferase: FPSE_00800, FPSE_04594, FPSE_08895.
* 5-Oxopentanoate <=> Glutarate. 5-Oxopentanoate + NAD+ + H2O <=> Glutarate + NADH + H+ (R02401, EC 1.2.1.20). Catalysed by succinate-semialdehyde dehydrogenase / glutarate-semialdehyde dehydrogenase: FPSE_09098, FPSE_10400, FPSE_11629.
* Glutaryl-CoA <=> Crotonoyl-CoA. Glutaryl-CoA + Electron-transferring flavoprotein <=> Crotonoyl-CoA + Reduced electron-transferring flavoprotein + CO2 (R02488, EC 1.3.8.6). Catalysed by glutaryl-CoA dehydrogenase: FPSE_08851.
* D-Glycerate <=> 2-Phospho-D-glycerate. D-Glycerate + ATP <=> 2-Phospho-D-glycerate + ADP (R08572, EC 2.7.1.165). Catalysed by glycerate 2-kinase: FPSE_11580.
* Malonyl-[acp] methyl ester <=> 3-Ketoglutaryl-[acp] methyl ester. Malonyl-[acp] methyl ester + Malonyl-[acyl-carrier protein] <=> 3-Ketoglutaryl-[acp] methyl ester + CO2 + Acyl-carrier protein (R10115, EC 2.3.1.179). Catalysed by 3-oxoacyl-[acyl-carrier-protein] synthase II: KSA1.
* 3-Ketoglutaryl-[acp] methyl ester <=> 3-Hydroxyglutaryl-[acp] methyl ester. 3-Ketoglutaryl-[acp] methyl ester + NADPH + H+ <=> 3-Hydroxyglutaryl-[acp] methyl ester + NADP+ (R10116, EC 1.1.1.100). Catalysed by 3-oxoacyl-[acyl-carrier protein] reductase: FPSE_02819, FPSE_02943, FPSE_05233, FPSE_06645, FPSE_10111, FPSE_11237.
* Glutaryl-[acp] methyl ester <=> 3-Ketopimeloyl-[acp] methyl ester. Glutaryl-[acp] methyl ester + Malonyl-[acyl-carrier protein] <=> 3-Ketopimeloyl-[acp] methyl ester + CO2 + Acyl-carrier protein (R10119, EC 2.3.1.179). Catalysed by 3-oxoacyl-[acyl-carrier-protein] synthase II: KSA1.
* 3-Ketopimeloyl-[acp] methyl ester <=> 3-Hydroxypimeloyl-[acp] methyl ester. 3-Ketopimeloyl-[acp] methyl ester + NADPH + H+ <=> 3-Hydroxypimeloyl-[acp] methyl ester + NADP+ (R10120, EC 1.1.1.100). Catalysed by 3-oxoacyl-[acyl-carrier protein] reductase: FPSE_02819, FPSE_02943, FPSE_05233, FPSE_06645, FPSE_10111, FPSE_11237.
* 4-Hydroxy-3-polyprenylbenzoate <=> 2-Polyprenylphenol. 2-Polyprenylphenol + CO2 <=> 4-Hydroxy-3-polyprenylbenzoate (R04985, EC 4.1.1.98). Catalysed by flavin prenyltransferase: FPSE_08155.
* L-Aspartate 4-semialdehyde <=> (2S,4S)-4-Hydroxy-2,3,4,5-tetrahydrodipicolinate. L-Aspartate 4-semialdehyde + Pyruvate <=> (2S,4S)-4-Hydroxy-2,3,4,5-tetrahydrodipicolinate + H2O (R10147, EC 4.3.3.7). Catalysed by 4-hydroxy-tetrahydrodipicolinate synthase: FPSE_02065.
* (GlcNAc)4 (Man)3 (Asn)1 <=> (GlcNAc)5 (Man)3 (Asn)1. UDP-N-acetyl-D-glucosamine + G00015 <=> UDP + G00019 (R05986, EC 2.4.1.144). Catalysed by beta-1,4-mannosyl-glycoprotein beta-1,4-N-acetylglucosaminyltransferase: FPSE_06217.
* (GlcA)2 (GlcN)1 (GlcNAc)1 (S)3 <=> (GlcA)2 (GlcN)1 (GlcNAc)1 (S)2. G13036 + H2O <=> G13037 + Sulfate (R07814, EC 3.10.1.1). Catalysed by N-sulfoglucosamine sulfohydrolase: FPSE_02331.
* (GlcA)2 (GlcNAc)1 (S)1 <=> (GlcA)1 (GlcNAc)1 (S)1. G13040 + H2O <=> G09660 + D-Glucuronate (R07818, EC 3.2.1.31). Catalysed by beta-glucuronidase: FPSE_08039.
* (GlcA)1 (GlcNAc)1 (S)1 <=> (GlcA)1 (GlcNAc)1. G09660 + H2O <=> G02632 + Sulfate (R07819, EC 3.1.6.14). Catalysed by N-acetylglucosamine-6-sulfatase: FPSE_08295.
* 5-Carboxy-2-pentenoyl-CoA <=> (3S)-3-Hydroxyadipyl-CoA. 5-Carboxy-2-pentenoyl-CoA + H2O <=> (3S)-3-Hydroxyadipyl-CoA (R06942, EC 4.2.1.17). Catalysed by enoyl-CoA hydratase: FPSE_01090, FPSE_07625, FPSE_08414.
* (3S)-3-Hydroxyadipyl-CoA <=> 3-Oxoadipyl-CoA. (3S)-3-Hydroxyadipyl-CoA + NAD+ <=> 3-Oxoadipyl-CoA + NADH + H+ (R06941, EC 1.1.1.157, 1.1.1.35). Catalysed by 3-hydroxyacyl-CoA dehydrogenase: FPSE_08132; 3-hydroxybutyryl-CoA dehydrogenase: FPSE_11852.
* Oxaloacetate + Propanoyl-CoA <=> 2-Methylcitrate. 2-Methylcitrate + CoA <=> Propanoyl-CoA + Oxaloacetate + H2O (R00931, EC 2.3.3.5). Catalysed by 2-methylcitrate synthase: FPSE_06918.
* 2-Methylcitrate <=> (Z)-But-2-ene-1,2,3-tricarboxylate. 2-Methylcitrate <=> (Z)-But-2-ene-1,2,3-tricarboxylate + H2O (R04424, EC 4.2.1.79). Catalysed by 2-methylcitrate dehydratase: FPSE_11061.
* (2S,3R)-3-Hydroxybutane-1,2,3-tricarboxylate <=> Succinate. (2S,3R)-3-Hydroxybutane-1,2,3-tricarboxylate <=> Pyruvate + Succinate (R00409, EC 4.1.3.30). Catalysed by isocitrate/methylisocitrate lyase: FPSE_01422, FPSE_06919.
* D-Fructose 6-phosphate <=> D-Mannose 6-phosphate. D-Mannose 6-phosphate <=> D-Fructose 6-phosphate (R00772, EC 5.3.1.8). Catalysed by mannose-6-phosphate isomerase: FPSE_07158, FPSE_08282.
* Oxaloacetate <=> L-Aspartate. L-Aspartate + 2-Oxoglutarate <=> Oxaloacetate + L-Glutamate (R00355, EC 2.6.1.1). Catalysed by aspartate aminotransferase, cytoplasmic: FPSE_01045, FPSE_02889, FPSE_09331; aspartate aminotransferase, mitochondrial: FPSE_01319.
* Pyruvate <=> L-Alanine. L-Alanine + 2-Oxoglutarate <=> Pyruvate + L-Glutamate (R00258, EC 2.6.1.2). Catalysed by alanine transaminase: FPSE_05659.
* N-Acetyl-L-citrulline <=> L-Citrulline. N-Acetyl-L-citrulline + H2O <=> Acetate + L-Citrulline (R09107, EC 3.5.1.16). Catalysed by acetylornithine deacetylase: FPSE_04943, FPSE_10253.
* Indoleglycerol phosphate <=> Indole. Indoleglycerol phosphate <=> Indole + D-Glyceraldehyde 3-phosphate (R02340, EC 4.2.1.20). Catalysed by tryptophan synthase beta chain: FPSE_06373.
* Acetate <=> Acetyl phosphate. ATP + Acetate <=> ADP + Acetyl phosphate (R00315, EC 2.7.2.1). Catalysed by acetate kinase: FPSE_10956.
* Acetate <=> Acetyl-CoA. ATP + Acetate + CoA <=> AMP + Diphosphate + Acetyl-CoA (R00235, EC 6.2.1.1). Catalysed by acetyl-CoA synthetase: FPSE_07681, FPSE_11413.
* 2-Oxo-3-hydroxy-4-phosphobutanoate <=> O-Phospho-4-hydroxy-L-threonine. O-Phospho-4-hydroxy-L-threonine + 2-Oxoglutarate <=> 2-Oxo-3-hydroxy-4-phosphobutanoate + L-Glutamate (R05085, EC 2.6.1.52). Catalysed by phosphoserine aminotransferase: FPSE_07271.
* Pyridoxine phosphate <=> Pyridoxal phosphate. Pyridoxine phosphate + Oxygen <=> Hydrogen peroxide + Pyridoxal phosphate (R00278, EC 1.4.3.5). Catalysed by pyridoxamine 5'-phosphate oxidase: FPSE_05919, FPSE_07182.
* D-Galactonate <=> 2-Dehydro-3-deoxy-D-galactonate. D-Galactonate <=> 2-Dehydro-3-deoxy-D-galactonate + H2O (R03033, EC 4.2.1.6). Catalysed by galactonate dehydratase: FPSE_05319.
* L-Tryptophan <=> Tryptamine. L-Tryptophan <=> Tryptamine + CO2 (R00685, EC 4.1.1.105, 4.1.1.28). Catalysed by aromatic-L-amino-acid/L-tryptophan decarboxylase: FPSE_07198, FPSE_07361.
* 2-trans,6-trans-Farnesal <=> Farnesoic acid. 2-trans,6-trans-Farnesal + NAD+ + H2O <=> Farnesoic acid + NADH + H+ (R08146, EC 1.2.1.3). Catalysed by aldehyde dehydrogenase (NAD+): FPSE_00296, FPSE_00585, FPSE_01472, FPSE_02447, FPSE_03260, FPSE_03831, FPSE_06859, FPSE_06879, FPSE_07394, FPSE_07990, FPSE_10398.
* L-Threonine <=> 2-Oxobutanoate. L-Threonine <=> 2-Oxobutanoate + Ammonia (R00996, EC 4.3.1.19). Catalysed by threonine dehydratase: FPSE_02077, FPSE_02611, FPSE_08771; L-serine/L-threonine ammonia-lyase: FPSE_11218.
* L-Cystathionine <=> L-Cysteine. L-Cystathionine + H2O <=> L-Cysteine + Ammonia + 2-Oxobutanoate (R01001, EC 4.4.1.1). Catalysed by cystathionine gamma-lyase: FPSE_01836.
* L-Tyrosine <=> Tyramine. L-Tyrosine <=> Tyramine + CO2 (R00736, EC 4.1.1.28). Catalysed by aromatic-L-amino-acid/L-tryptophan decarboxylase: FPSE_07198, FPSE_07361.
* Ammonia <=> L-Glutamine. ATP + L-Glutamate + Ammonia <=> ADP + Orthophosphate + L-Glutamine (R00253, EC 6.3.1.2). Catalysed by glutamine synthetase: FPSE_03607, FPSE_06921.
* (2R)-3-Sulfolactate <=> 3-Sulfopyruvate. (2R)-3-Sulfolactate + NAD+ <=> 3-Sulfopyruvate + NADH + H+ (R07136, EC 1.1.1.37). Catalysed by malate dehydrogenase: FPSE_01945, FPSE_08625.
* O-Phospho-L-homoserine <=> L-Threonine. O-Phospho-L-homoserine + H2O <=> L-Threonine + Orthophosphate (R01466, EC 4.2.3.1). Catalysed by threonine synthase: FPSE_06318.
* (GlcNAc)2 (Man)5 (Asn)1 => (GlcNAc)2 (Man)9 (Asn)1. GDP-D-mannose + G10694 <=> GDP + G01813 (R08599, EC 2.4.1.232). Catalysed by alpha 1,6-mannosyltransferase: FPSE_07960.
* 8-Amino-7-(carboxyamino)nonanoate <=> Dethiobiotin. 8-Amino-7-(carboxyamino)nonanoate + ATP <=> Dethiobiotin + ADP + Orthophosphate (R12934, EC 6.3.3.3). Catalysed by bifunctional dethiobiotin synthetase / spermidine---8-amino-7-oxononanoate transaminase: FPSE_07330.
* N-Acetyl-alpha-D-galactosamine 1-phosphate <=> UDP-N-acetyl-D-galactosamine. UTP + N-Acetyl-alpha-D-galactosamine 1-phosphate <=> Diphosphate + UDP-N-acetyl-D-galactosamine (R10183, EC 2.7.7.83). Catalysed by UDP-N-acetylglucosamine/UDP-N-acetylgalactosamine diphosphorylase: FPSE_11648.
* Lycopene <=> gamma-Carotene (R05341, EC 5.5.1.19). Catalysed by 15-cis-phytoene synthase / lycopene beta-cyclase: FPSE_02160.
* Testosterone <=> Dihydrotestosterone. Dihydrotestosterone + NADP+ <=> Testosterone + NADPH + H+ (R02497, EC 1.3.1.22). Catalysed by 3-oxo-5-alpha-steroid 4-dehydrogenase 3 / polyprenol reductase: FPSE_00195.
* 1D-myo-Inositol 3-phosphate <=> myo-Inositol. 1D-myo-Inositol 3-phosphate + H2O <=> myo-Inositol + Orthophosphate (R01187, EC 3.1.3.25). Catalysed by myo-inositol-1(or 4)-monophosphatase: FPSE_06304, FPSE_09199.
* 5-Hydroxy-L-tryptophan <=> Serotonin. 5-Hydroxy-L-tryptophan <=> Serotonin + CO2 (R02701, EC 4.1.1.28). Catalysed by aromatic-L-amino-acid/L-tryptophan decarboxylase: FPSE_07198, FPSE_07361.
* L-Arginine <=> Guanidinoacetate. L-Arginine + Glycine <=> L-Ornithine + Guanidinoacetate (R00565, EC 2.1.4.1). Catalysed by glycine amidinotransferase: FPSE_05438.
* (S)-Malate <=> Pyruvate + CO2. (S)-Malate + NADP+ <=> Pyruvate + CO2 + NADPH + H+ (R00216, EC 1.1.1.40). Catalysed by malate dehydrogenase (oxaloacetate-decarboxylating)(NADP+): FPSE_03192.
* D-erythro-3-Methylmalate <=> 2-Oxobutanoate. 2-Oxobutanoate + CO2 + NADH + H+ <=> D-erythro-3-Methylmalate + NAD+ (R00994, EC 1.1.1.85). Catalysed by 3-isopropylmalate dehydrogenase: FPSE_01571, FPSE_05698.
* [Lipoyl-carrier protein E2]-N6-octanoyl-L-lysine <=> Enzyme N6-(dihydrolipoyl)lysine. [Lipoyl-carrier protein E2]-N6-octanoyl-L-lysine + [Fe-S] cluster scaffold protein carrying a [4Fe-4S]2+ cluster + 2 S-Adenosyl-L-methionine + 2 Reduced [2Fe-2S] ferredoxin + 8 H+ <=> Enzyme N6-(dihydrolipoyl)lysine + [Fe-S] cluster scaffold protein + 2 Hydrogen sulfide + 4 Fe2+ + 2 L-Methionine + 2 5'-Deoxyadenosine + 2 Oxidized [2Fe-2S] ferredoxin (R12423, EC 2.8.1.8). Catalysed by lipoyl synthase: FPSE_07984.
* 2,5-Dioxopentanoate <=> 2-Oxoglutarate. 2,5-Dioxopentanoate + NADP+ + H2O <=> 2-Oxoglutarate + NADPH + H+ (R00264, EC 1.2.1.3). Catalysed by aldehyde dehydrogenase (NAD+): FPSE_00296, FPSE_00585, FPSE_01472, FPSE_02447, FPSE_03260, FPSE_03831, FPSE_06859, FPSE_06879, FPSE_07394, FPSE_07990, FPSE_10398.
* 5-(2-Hydroxyethyl)-4-methylthiazole <=> 4-Methyl-5-(2-phosphooxyethyl)thiazole. ATP + 5-(2-Hydroxyethyl)-4-methylthiazole <=> ADP + 4-Methyl-5-(2-phosphooxyethyl)thiazole (R04448, EC 2.7.1.50). Catalysed by thiamine-phosphate diphosphorylase / hydroxyethylthiazole kinase: FPSE_01116.
* 4-Amino-5-hydroxymethyl-2-methylpyrimidine <=> 4-Amino-2-methyl-5-(phosphooxymethyl)pyrimidine. ATP + 4-Amino-5-hydroxymethyl-2-methylpyrimidine <=> ADP + 4-Amino-2-methyl-5-(phosphooxymethyl)pyrimidine (R03471, EC 2.7.1.49). Catalysed by hydroxymethylpyrimidine/phosphomethylpyrimidine kinase / thiaminase: FPSE_00148.
* 4-Amino-5-hydroxymethyl-2-methylpyrimidine diphosphate + 4-Methyl-5-(2-phosphooxyethyl)thiazole <=> Thiamin monophosphate. 4-Amino-5-hydroxymethyl-2-methylpyrimidine diphosphate + 4-Methyl-5-(2-phosphooxyethyl)thiazole <=> Diphosphate + Thiamin monophosphate (R03223, EC 2.5.1.3). Catalysed by thiamine-phosphate diphosphorylase / hydroxyethylthiazole kinase: FPSE_01116.
* gamma-Carotene <=> beta-Carotene (R03824, EC 5.5.1.19). Catalysed by 15-cis-phytoene synthase / lycopene beta-cyclase: FPSE_02160.
* Prephenate <=> 3-(4-Hydroxyphenyl)pyruvate. Prephenate + NADP+ <=> 3-(4-Hydroxyphenyl)pyruvate + CO2 + NADPH + H+ (R01730, EC 1.3.1.13). Catalysed by prephenate dehydrogenase (NADP+): FPSE_00159.
* 1D-myo-Inositol 1,3,4,6-tetrakisphosphate <=> 1D-myo-Inositol 1,3,4,5,6-pentakisphosphate. ATP + 1D-myo-Inositol 1,3,4,6-tetrakisphosphate <=> ADP + 1D-myo-Inositol 1,3,4,5,6-pentakisphosphate (R03478, EC 2.7.1.140). Catalysed by inositol-polyphosphate multikinase: FPSE_12421.
* 1D-myo-Inositol 1,3,4,5,6-pentakisphosphate <=> Phytic acid. Phytic acid + ADP <=> 1D-myo-Inositol 1,3,4,5,6-pentakisphosphate + ATP (R05202, EC 2.7.1.158). Catalysed by inositol-pentakisphosphate 2-kinase: FPSE_09081.
* (Gal)2 (GlcA)1 (GlcNAc)1 (Xyl)1 (Ser)1 <=> (Gal)2 (GlcA)2 (GlcNAc)1 (Xyl)1 (Ser)1. UDP-D-glucuronate + G00162 <=> UDP + G00163 (R05935, EC 2.4.1.225). Catalysed by glucuronyl/N-acetylglucosaminyl transferase EXT2: FPSE_06328.
* L-Arogenate <=> L-Phenylalanine. L-Arogenate <=> L-Phenylalanine + H2O + CO2 (R00691, EC 4.2.1.51). Catalysed by prephenate dehydratase: FPSE_03522.
* L-Glutamate 5-semialdehyde <=> L-Glutamate. L-Glutamate 5-semialdehyde + NADP+ + H2O <=> L-Glutamate + NADPH + H+ (R13148, EC 1.2.1.88). Catalysed by 1-pyrroline-5-carboxylate dehydrogenase: FPSE_01023, FPSE_02152.
* UDP-glucuronate <=> UDP-D-xylose. UDP-glucuronate <=> UDP-D-xylose + CO2 (R01384, EC 4.1.1.35). Catalysed by UDP-glucuronate decarboxylase: FPSE_03766.
* myo-Inositol <=> D-Glucuronate. myo-Inositol + Oxygen <=> D-Glucuronate + H2O (R01184, EC 1.13.99.1). Catalysed by inositol oxygenase: FPSE_10338.
* O-Acetyl-L-serine + Hydrogen sulfide <=> L-Cysteine. O-Acetyl-L-serine + Hydrogen sulfide <=> L-Cysteine + Acetate (R00897, EC 2.5.1.47). Catalysed by cysteine synthase: FPSE_01091, FPSE_10757; O-acetylhomoserine/O-acetylserine sulfhydrylase: FPSE_08538.
* N-Acylsphingosine <=> Glucosylceramide. UDP-glucose + N-Acylsphingosine <=> UDP + Glucosylceramide (R01497, EC 2.4.1.80). Catalysed by ceramide glucosyltransferase: FPSE_03024.
* Betaine aldehyde <=> Betaine. Betaine aldehyde + NAD+ + H2O <=> Betaine + NADH + 2 H+ (R02565, EC 1.2.1.8). Catalysed by betaine-aldehyde dehydrogenase: FPSE_09286.
* Betaine aldehyde <=> Betaine. Betaine aldehyde + NADP+ + H2O <=> Betaine + NADPH + 2 H+ (R02566, EC 1.2.1.8). Catalysed by betaine-aldehyde dehydrogenase: FPSE_09286.
* UDP-alpha-D-galactose <=> UDP-alpha-D-galactofuranose (R00505, EC 5.4.99.9). Catalysed by UDP-galactopyranose mutase: FPSE_02976.
* Hexadecanoic acid <=> Palmitoyl-CoA. ATP + Hexadecanoic acid + CoA <=> AMP + Palmitoyl-CoA + Diphosphate (R01280, EC 6.2.1.3). Catalysed by long-chain-fatty-acid---CoA ligase: FPSE_04694, FPSE_06422, FPSE_08535.
* Ubiquinone + NADH + H+ => Ubiquinol + NAD+. Ubiquinone + NADH + H+ + 4 H+ <=> Ubiquinol + NAD+ + 4 H+ (R11945, EC 7.1.1.2). Catalysed by NADH dehydrogenase (ubiquinone) Fe-S protein 1: FPSE_07295; NADH dehydrogenase (ubiquinone) Fe-S protein 2: FPSE_00037; NADH dehydrogenase (ubiquinone) Fe-S protein 3: FPSE_09624; NADH dehydrogenase (ubiquinone) Fe-S protein 7: FPSE_03595, FPSE_09731; NADH dehydrogenase (ubiquinone) Fe-S protein 8: FPSE_10015; NADH dehydrogenase (ubiquinone) flavoprotein 1: FPSE_09642; NADH dehydrogenase (ubiquinone) flavoprotein 2: FPSE_03642.
* Ubiquinone + Succinate <=> Ubiquinol + Fumarate (R13223, EC 1.3.5.1). Catalysed by succinate dehydrogenase (ubiquinone) flavoprotein subunit: FPSE_04172; succinate dehydrogenase (ubiquinone) iron-sulfur subunit: FPSE_06201.
* D-Ribose 5-phosphate <=> 5-Phospho-alpha-D-ribose 1-diphosphate. ATP + D-Ribose 5-phosphate <=> AMP + 5-Phospho-alpha-D-ribose 1-diphosphate (R01049, EC 2.7.6.1). Catalysed by ribose-phosphate pyrophosphokinase: FPSE_08726, FPSE_09696, FPSE_09865.
* (Glc)3 (GlcNAc)2 (Man)9 (PP-Dol)1 + Protein asparagine <=> Dolichyl diphosphate + (Glc)3 (GlcNAc)2 (Man)9 (Asn)1. Protein asparagine + G00008 <=> Dolichyl diphosphate + G00009 (R05976, EC 2.4.99.18). Catalysed by dolichyl-diphosphooligosaccharide---protein glycosyltransferase subunit 4: FPSE_10158; dolichyl-diphosphooligosaccharide---protein glycosyltransferase: FPSE_00093; dolichyl-diphosphooligosaccharide---protein glycosyltransferase subunit 1 (ribophorin I): FPSE_04404; dolichyl-diphosphooligosaccharide---protein glycosyltransferase subunit DAD1/OST2: FPSE_02691; dolichyl-diphosphooligosaccharide---protein glycosyltransferase subunit 3/6: FPSE_10212; dolichyl-diphosphooligosaccharide---protein glycosyltransferase subunit DDOST/WBP1: FPSE_06933.
* ADP + Orthophosphate <=> ATP + H2O. ATP + H2O <=> ADP + Orthophosphate (R00086, EC 3.6.1.5). Catalysed by Golgi apyrase: FPSE_10473.
* D-Ribose 5-phosphate + D-Glyceraldehyde 3-phosphate + L-Glutamine <=> Pyridoxal phosphate. D-Ribose 5-phosphate + D-Glyceraldehyde 3-phosphate + L-Glutamine <=> Pyridoxal phosphate + L-Glutamate + 3 H2O + Orthophosphate (R10089, EC 4.3.3.6). Catalysed by pyridoxal 5'-phosphate synthase pdxS subunit: FPSE_04925; pyridoxal 5'-phosphate synthase pdxT subunit: FPSE_04926.
* 2-Oxoadipate <=> Glutaryl-CoA. 2-Oxoadipate + CoA + NAD+ <=> Glutaryl-CoA + CO2 + NADH + H+ (R01933, EC 1.2.1.-). Catalysed by dihydrolipoyl dehydrogenase: FPSE_11031; 2-oxoglutarate dehydrogenase E2 component (dihydrolipoamide succinyltransferase): FPSE_06061, FPSE_10606.
* 3-Dehydroshikimate <=> 3,4-Dihydroxybenzoate. 3-Dehydroshikimate <=> 3,4-Dihydroxybenzoate + H2O (R01627, EC 4.2.1.118). Catalysed by 3-dehydroshikimate dehydratase: FPSE_06306, FPSE_06597.
* Malonyl-[acyl-carrier protein] + Hexadecanoyl-[acp] <=> 3-Oxostearoyl-[acp]. Hexadecanoyl-[acp] + Malonyl-[acyl-carrier protein] <=> 3-Oxostearoyl-[acp] + Acyl-carrier protein + CO2 (R07762, EC 2.3.1.179, 2.3.1.199). Catalysed by 3-oxoacyl-[acyl-carrier-protein] synthase II: KSA1; fatty acid elongase 3: FPSE_04157.
* 3-Oxostearoyl-[acp] <=> (3R)-3-Hydroxyoctadecanoyl-[acyl-carrier protein]. 3-Oxostearoyl-[acp] + NADPH + H+ <=> (3R)-3-Hydroxyoctadecanoyl-[acyl-carrier protein] + NADP+ (R07763, EC 1.1.1.100). Catalysed by 3-oxoacyl-[acyl-carrier protein] reductase: FPSE_02819, FPSE_02943, FPSE_05233, FPSE_06645, FPSE_10111, FPSE_11237.
* Octanoic acid <=> [Lipoyl-carrier protein E2]-N6-octanoyl-L-lysine. ATP + Octanoic acid + Lipoyl-carrier protein E2 <=> [Lipoyl-carrier protein E2]-N6-octanoyl-L-lysine + AMP + Diphosphate (R12429, EC 6.3.1.20). Catalysed by lipoate---protein ligase: FPSE_07455.
* Hexadecanoic acid <=> Palmitoyl-CoA. Palmitoyl-CoA + H2O <=> CoA + Hexadecanoic acid (R01274, EC 3.1.2.22). Catalysed by palmitoyl-protein thioesterase: FPSE_04854.
* Palmitoyl-CoA + Retinol <=> CoA + Retinyl palmitate (R02367, EC 2.3.1.76). Catalysed by diacylglycerol O-acyltransferase 1: FPSE_01558.
* Retinol <=> Retinal. Retinol + NAD+ <=> Retinal + NADH + H+ (R02124, EC 1.1.1.1). Catalysed by S-(hydroxymethyl)glutathione dehydrogenase / alcohol dehydrogenase: FPSE_03673; alcohol dehydrogenase, propanol-preferring: FPSE_02306, FPSE_02903, FPSE_03836, FPSE_05125, FPSE_08184, FPSE_09849.
* Links Retinol and Retinyl ester. Acyl-CoA + Retinol <=> CoA + Retinyl ester (R02366, EC 2.3.1.76). Catalysed by diacylglycerol O-acyltransferase 1: FPSE_01558.
* 11-cis-Retinol <=> 11-cis-Retinyl palmitate. Palmitoyl-CoA + 11-cis-Retinol <=> CoA + 11-cis-Retinyl palmitate (R08381, EC 2.3.1.76). Catalysed by diacylglycerol O-acyltransferase 1: FPSE_01558.
* CoA <=> Acyl-carrier protein. CoA + Apo-[acyl-carrier protein] <=> Adenosine 3',5'-bisphosphate + Acyl-carrier protein (R01625, EC 2.7.8.-). Catalysed by 4'-phosphopantetheinyl transferase: FPSE_10033.
* Hexadecanoyl-[acp] <=> Palmitoyl-CoA. Hexadecanoyl-[acp] + CoA <=> Palmitoyl-CoA + Acyl-carrier protein (R10700, EC 2.3.1.86). Catalysed by fatty acid synthase subunit beta, fungi type: FPSE_07168, FPSE_07818.
* Malonyl-CoA <=> Very-long-chain 3-oxoacyl-CoA. Very-long-chain acyl-CoA + Malonyl-CoA <=> Very-long-chain 3-oxoacyl-CoA + CO2 + CoA (R10825, EC 2.3.1.199). Catalysed by fatty acid elongase 3: FPSE_04157.
* Acetoacetyl-CoA <=> Acetoacetate. Succinyl-CoA + Acetoacetate <=> Succinate + Acetoacetyl-CoA (R00410, EC 2.8.3.5). Catalysed by 3-oxoacid CoA-transferase: FPSE_00573, FPSE_01151.
* Acetoacetyl-CoA <=> Acetoacetate. ATP + Acetoacetate + CoA <=> AMP + Diphosphate + Acetoacetyl-CoA (R01357, EC 6.2.1.16). Catalysed by acetoacetyl-CoA synthetase: FPSE_00123, FPSE_04246.
* Acetoacetyl-CoA <=> (S)-3-Hydroxybutanoyl-CoA. (S)-3-Hydroxybutanoyl-CoA + NADP+ <=> Acetoacetyl-CoA + NADPH + H+ (R01976, EC 1.1.1.157). Catalysed by 3-hydroxybutyryl-CoA dehydrogenase: FPSE_11852.
* Episterol <=> 5,7,24(28)-Ergostatrienol. Episterol + 2 Ferrocytochrome b5 + Oxygen + 2 H+ <=> 5,7,24(28)-Ergostatrienol + 2 Ferricytochrome b5 + 2 H2O (R07505). Catalysed by Delta7-sterol 5-desaturase: FPSE_08622, FPSE_12291.
* 24-Methylenecholesterol <=> 24-epi-Campesterol. 24-Methylenecholesterol + NADPH + H+ <=> 24-epi-Campesterol + NADP+ (R11096, EC 1.3.1.-). Catalysed by Delta24-sterol reductase: FPSE_03059, FPSE_09657, FPSE_10291.
* Carnosine <=> beta-Alanyl-N(pi)-methyl-L-histidine. S-Adenosyl-L-methionine + Carnosine <=> S-Adenosyl-L-homocysteine + beta-Alanyl-N(pi)-methyl-L-histidine (R02144, EC 2.1.1.22). Catalysed by carnosine N-methyltransferase: FPSE_09983.
* 3-Oxopropanoate <=> beta-Alanine. beta-Alanine + 2-Oxoglutarate <=> 3-Oxopropanoate + L-Glutamate (R00908, EC 2.6.1.19). Catalysed by 4-aminobutyrate aminotransferase / (S)-3-amino-2-methylpropionate transaminase: FPSE_06145, FPSE_09097.
* Methylmalonate <=> (R)-Methylmalonyl-CoA. Methylmalonate + CoA + ATP <=> (R)-Methylmalonyl-CoA + AMP + Diphosphate (R03383, EC 6.2.1.-). Catalysed by malonyl-CoA/methylmalonyl-CoA synthetase: FPSE_03824, FPSE_04366, FPSE_07026, FPSE_07971, FPSE_10115.
* Propanoyl-CoA <=> 2-Methylacetoacetyl-CoA. Propanoyl-CoA + Acetyl-CoA <=> CoA + 2-Methylacetoacetyl-CoA (R00927, EC 2.3.1.16). Catalysed by acetyl-CoA acyltransferase 1: FPSE_08745, FPSE_09520, FPSE_10745.
* Propanoyl-CoA <=> Enzyme N6-(S-propyldihydrolipoyl)lysine. Propanoyl-CoA + Enzyme N6-(dihydrolipoyl)lysine <=> CoA + Enzyme N6-(S-propyldihydrolipoyl)lysine (R10998, EC 2.3.1.168). Catalysed by 2-oxoisovalerate dehydrogenase E2 component (dihydrolipoyl transacylase): FPSE_08590.
* L-Glutamate <=> L-Glutamine. L-Glutamine + H2O <=> L-Glutamate + Ammonia (R00256, EC 6.3.5.5). Catalysed by carbamoyl-phosphate synthase large subunit: FPSE_01794; carbamoyl-phosphate synthase small subunit: FPSE_00925; carbamoyl-phosphate synthase / aspartate carbamoyltransferase: FPSE_05918.
* 2-Oxoglutaramate <=> 2-Oxoglutarate. 2-Oxoglutaramate + H2O <=> 2-Oxoglutarate + Ammonia (R00269, EC 3.5.1.3). Catalysed by omega-amidase: FPSE_03622.
* 2-Oxoglutarate <=> L-Glutamate. 2 L-Glutamate + NAD+ <=> L-Glutamine + 2-Oxoglutarate + NADH + H+ (R00093, EC 1.4.1.14). Catalysed by glutamate synthase (NADH): FPSE_08520.
* L-Glutamate <=> (S)-1-Pyrroline-5-carboxylate. (S)-1-Pyrroline-5-carboxylate + NAD+ + 2 H2O <=> L-Glutamate + NADH + H+ (R00707, EC 1.2.1.88). Catalysed by 1-pyrroline-5-carboxylate dehydrogenase: FPSE_01023, FPSE_02152.
* 2-Oxoglutarate <=> L-Glutamate. L-Glutamate + NAD+ + H2O <=> 2-Oxoglutarate + Ammonia + NADH + H+ (R00243, EC 1.4.1.2). Catalysed by glutamate dehydrogenase: FPSE_00136.
* Glycine + 2-Oxoglutarate <=> Glyoxylate + L-Glutamate. Glycine + H2O + Oxygen <=> Glyoxylate + Ammonia + Hydrogen peroxide (R00366, EC 1.4.3.3). Catalysed by D-amino-acid oxidase: FPSE_05934, FPSE_11427.
* Glyoxylate <=> (4R)-4-Hydroxy-2-oxoglutarate. (4R)-4-Hydroxy-2-oxoglutarate <=> Pyruvate + Glyoxylate (R00471, EC 4.1.3.16). Catalysed by 4-hydroxy-2-oxoglutarate aldolase: FPSE_01888, FPSE_02157, FPSE_03347, FPSE_04939, FPSE_05154, FPSE_11340.
* (4R)-4-Hydroxy-2-oxoglutarate <=> L-erythro-4-Hydroxyglutamate. L-erythro-4-Hydroxyglutamate + 2-Oxoglutarate <=> (4R)-4-Hydroxy-2-oxoglutarate + L-Glutamate (R05052, EC 2.6.1.1). Catalysed by aspartate aminotransferase, cytoplasmic: FPSE_01045, FPSE_02889, FPSE_09331; aspartate aminotransferase, mitochondrial: FPSE_01319.
* L-erythro-4-Hydroxyglutamate <=> L-1-Pyrroline-3-hydroxy-5-carboxylate. L-1-Pyrroline-3-hydroxy-5-carboxylate + NAD+ + 2 H2O <=> L-erythro-4-Hydroxyglutamate + NADH + H+ (R04444, EC 1.2.1.88). Catalysed by 1-pyrroline-5-carboxylate dehydrogenase: FPSE_01023, FPSE_02152.
* L-erythro-4-Hydroxyglutamate <=> L-1-Pyrroline-3-hydroxy-5-carboxylate. L-1-Pyrroline-3-hydroxy-5-carboxylate + NADP+ + 2 H2O <=> L-erythro-4-Hydroxyglutamate + NADPH + H+ (R04445, EC 1.2.1.88). Catalysed by 1-pyrroline-5-carboxylate dehydrogenase: FPSE_01023, FPSE_02152.
* L-erythro-4-Hydroxyglutamate <=> L-4-Hydroxyglutamate semialdehyde. L-erythro-4-Hydroxyglutamate + NADH + H+ <=> L-4-Hydroxyglutamate semialdehyde + NAD+ + H2O (R05051, EC 1.2.1.88). Catalysed by 1-pyrroline-5-carboxylate dehydrogenase: FPSE_01023, FPSE_02152.
* L-Serine + Glyoxylate <=> Glycine + Hydroxypyruvate. L-Serine + Pyruvate <=> Hydroxypyruvate + L-Alanine (R00585, EC 2.6.1.51). Catalysed by alanine-glyoxylate transaminase / serine-glyoxylate transaminase / serine-pyruvate transaminase: FPSE_09810.
* Pyridoxine <=> Pyridoxine phosphate. ATP + Pyridoxine <=> ADP + Pyridoxine phosphate (R01909, EC 2.7.1.35). Catalysed by pyridoxine kinase: FPSE_10719.
* Glycine <=> L-Threonine. L-Threonine <=> Glycine + Acetaldehyde (R00751, EC 4.1.2.48). Catalysed by threonine aldolase: FPSE_05324, FPSE_06216, FPSE_07153.
* alpha-Aminopropiononitrile <=> Alanine. alpha-Aminopropiononitrile + 2 H2O <=> Alanine + Ammonia (R03542, EC 3.5.5.1). Catalysed by nitrilase: FPSE_07830, FPSE_10135, FPSE_11461.
* gamma-Amino-gamma-cyanobutanoate <=> Glutamate. gamma-Amino-gamma-cyanobutanoate + 2 H2O <=> Glutamate + Ammonia (R01887, EC 3.5.5.1). Catalysed by nitrilase: FPSE_07830, FPSE_10135, FPSE_11461.
* Pyruvate <=> (S)-Lactate. (S)-Lactate + 2 Ferricytochrome c <=> Pyruvate + 2 Ferrocytochrome c + 2 H+ (R00196, EC 1.1.2.3). Catalysed by L-lactate dehydrogenase (cytochrome): FPSE_04843, FPSE_06077, FPSE_07160, FPSE_08581, FPSE_11341, FPSE_12256.
* (S)-Lactate <=> Acetate. (S)-Lactate + Oxygen <=> Acetate + CO2 + H2O (R00319, EC 1.13.12.4). Catalysed by lactate 2-monooxygenase: FPSE_05293, FPSE_08362.
* Acetate <=> Acetyl-CoA. Acetyl-CoA + H2O <=> CoA + Acetate (R00227, EC 3.1.2.1). Catalysed by acetyl-CoA hydrolase: FPSE_09544.
* Acetate <=> Acetyl adenylate. ATP + Acetate <=> Diphosphate + Acetyl adenylate (R00316, EC 6.2.1.1). Catalysed by acetyl-CoA synthetase: FPSE_07681, FPSE_11413.
* Acetyl adenylate <=> Acetyl-CoA. Acetyl adenylate + CoA <=> AMP + Acetyl-CoA (R00236, EC 6.2.1.1). Catalysed by acetyl-CoA synthetase: FPSE_07681, FPSE_11413.
* Acetaldehyde <=> Acetate. Acetaldehyde + NAD+ + H2O <=> Acetate + NADH + H+ (R00710, EC 1.2.1.3). Catalysed by aldehyde dehydrogenase (NAD+): FPSE_00296, FPSE_00585, FPSE_01472, FPSE_02447, FPSE_03260, FPSE_03831, FPSE_06859, FPSE_06879, FPSE_07394, FPSE_07990, FPSE_10398.
* (R)-Lactate <=> Methylglyoxal. (R)-Lactate <=> Methylglyoxal + H2O (R09796, EC 4.2.1.130). Catalysed by D-lactate dehydratase: FPSE_04686.
* Pyruvate <=> (R)-Lactate. (R)-Lactate + 2 Ferricytochrome c <=> Pyruvate + 2 Ferrocytochrome c + 2 H+ (R00197, EC 1.1.2.4). Catalysed by D-lactate dehydrogenase (cytochrome): FPSE_00318, FPSE_02087, FPSE_06605, FPSE_07700, FPSE_10677.
* Acetyl phosphate <=> Acetate. Acetyl phosphate + H2O <=> Acetate + Orthophosphate (R00317, EC 3.6.1.7). Catalysed by acylphosphatase: FPSE_02038.
* Pyruvate <=> Acetyl-CoA. Pyruvate + CoA + NAD+ <=> Acetyl-CoA + CO2 + NADH + H+ (R00209, EC 1.2.1.104). Catalysed by pyruvate dehydrogenase E1 component subunit alpha: FPSE_03553; pyruvate dehydrogenase E1 component subunit beta: FPSE_05611; dihydrolipoyl dehydrogenase: FPSE_11031; pyruvate dehydrogenase E2 component (dihydrolipoyllysine-residue acetyltransferase): FPSE_12136.
* Pyruvate <=> (S)-Lactate. (S)-Lactate + NAD+ <=> Pyruvate + NADH + H+ (R00703, EC 1.1.1.27). Catalysed by L-lactate dehydrogenase: FPSE_09737.
* Pyruvate <=> (R)-Lactate. (R)-Lactate + NAD+ <=> Pyruvate + NADH + H+ (R00704, EC 1.1.1.28). Catalysed by D-lactate dehydrogenase: FPSE_04301.
* Pyruvate <=> L-Cysteine. L-Cysteine + H2O <=> Hydrogen sulfide + Pyruvate + Ammonia (R00782, EC 4.4.1.1, 4.4.1.13). Catalysed by cystathionine gamma-lyase: FPSE_01836; cysteine-S-conjugate beta-lyase: CBL1.
* L-Cystine <=> Thiocysteine. L-Cystine + H2O <=> Pyruvate + Ammonia + Thiocysteine (R02408, EC 4.4.1.1, 4.4.1.13). Catalysed by cystathionine gamma-lyase: FPSE_01836; cysteine-S-conjugate beta-lyase: CBL1.
